One subsystem of 1316254.3 (emmamglass/PATHGENN), a genome-scale metabolic model of Veillonella parvula HSIVP1: 4 reactions and 3 genes.
The model file names no subsystems; reactions are grouped by the subsystem or pathway that their identifiers have in BiGG, VMH, KEGG or MetaCyc, so a group may be only a fragment of its pathway.
Gene identifiers with a prefix, such as vpr:Vpar_1382, appear to be sequence matches in KEGG and can belong to other species.

- 2-Chloroethanal + H2O + NAD <-> Chloroacetic acid + NADH + 2 H+ in the cytosol. Chloroacetaldehyde:NAD+ oxidoreductase (EC 1.2.1.-, 1.2.1.3), encoded by vpr:Vpar_1382.
- Ethyne + H2O + ATP + H+ + Reducedferredoxin <-> Ethylene + ADP + Phosphate + Oxidizedferredoxin in the cytosol. Reduced Ferredoxin:Acetylene Oxidoreductase (Atp-Hydrolysing) (EC 1.18.6.1), encoded by rpe:RPE_3190.
- cis-3-Chloro-2-propene-1-ol + NAD <-> NADH + H+ + cis-3-Chloroallyl aldehyde in the cytosol. cis-3-Chloro-2-propene-1-ol:NAD+ oxidoreductase (EC 1.1.1.1), encoded by toc:Toce_0214.
- cis-3-Chloroallyl aldehyde + H2O -> cis-3-Chloroacrylic acid + 3 H+ in the cytosol. rxn06890 (EC 1.2.1.3), encoded by vpr:Vpar_1382.

Subsystem: Chloroalkane and chloroalkene degradation